# 2-Oxocarboxylic acid metabolism - Kluyvera ascorbata
KEGG pathway kas01210
Organism: Kluyvera ascorbata (Prokaryotes > Bacteria > Enterobacteria > Kluyvera)
The steps and any description are KEGG's general ones. This genome's genes are matched to them by orthology.
Class: Pathway map

2-Oxocarboxylic acids, also called 2-oxo acids and alpha-keto acids, are the most elementary set of metabolites that includes pyruvate (2-oxopropanoate), 2-oxobutanoate, oxaloacetate (2-oxosuccinate) and 2-oxoglutarate. This diagram illustrates the architecture of chain extension and modification reaction modules for 2-oxocarboxylic acids. The chain extension module RM001 is a tricarboxylic pathway where acetyl-CoA derived carbon is used to extend the chain length by one. The chain modification modules RM002 (including RM032) and RM033, together with a reductive amination step (RC00006 or RC00036), generate basic and branched-chain amino acids, respectively. The modification module RM030 is used in the biosynthesis of glucosinolates, a class of plant secondary metabolites, for conversion to oxime followed by addition of thio-glucose moiety. Furthermore, the chain extension from 2-oxoadipate to 2-oxosuberate is followed by coenzyme B biosynthesis in methonogenic archaea.

## Valine/isoleucine biosynthesis, pyruvate => valine / 2-oxobutanoate => isoleucine (module M00019, complete in this genome)
1) Pyruvate => (S)-2-Acetolactate. (S)-2-Acetolactate + CO2 <=> 2 Pyruvate (R00226, EC 2.2.1.6). Catalysed by acetolactate synthase I/II/III large subunit: KATP_00350, KATP_07690, KATP_37980, KATP_43890; acetolactate synthase I/III small subunit: ilvN (KATP_00360), ilvH (KATP_37970); acetolactate synthase II small subunit: ilvM (KATP_43880).
2) (S)-2-Acetolactate <=> 3-Hydroxy-3-methyl-2-oxobutanoic acid (R05071, EC 1.1.1.86). Catalysed by ketol-acid reductoisomerase: ilvC (KATP_43670).
3) 3-Hydroxy-3-methyl-2-oxobutanoic acid => (R)-2,3-Dihydroxy-3-methylbutanoate. (R)-2,3-Dihydroxy-3-methylbutanoate + NADP+ <=> 3-Hydroxy-3-methyl-2-oxobutanoic acid + NADPH + H+ (R04440, EC 1.1.1.86). Catalysed by ketol-acid reductoisomerase: ilvC.
  Alternative to steps 2-3: (S)-2-Acetolactate => (R)-2,3-Dihydroxy-3-methylbutanoate. (R)-2,3-Dihydroxy-3-methylbutanoate + NADP+ <=> (S)-2-Acetolactate + NADPH + H+ (R04439, EC 1.1.1.86). Catalysed by ketol-acid reductoisomerase: ilvC.
4) (R)-2,3-Dihydroxy-3-methylbutanoate => 3-Methyl-2-oxobutanoic acid. (R)-2,3-Dihydroxy-3-methylbutanoate <=> 3-Methyl-2-oxobutanoic acid + H2O (R04441, EC 4.2.1.9). Catalysed by dihydroxy-acid dehydratase: ilvD (KATP_43860).
5) 3-Methyl-2-oxobutanoic acid <=> L-Valine. L-Valine + 2-Oxoglutarate <=> 3-Methyl-2-oxobutanoic acid + L-Glutamate (R01214, EC 2.6.1.42). Catalysed by branched-chain amino acid aminotransferase: ilvE (KATP_43870).
6) New starting compound: 2-Oxobutanoate => (S)-2-Aceto-2-hydroxybutanoate. Pyruvate + 2-Oxobutanoate <=> (S)-2-Aceto-2-hydroxybutanoate + CO2 (R08648, EC 2.2.1.6). Catalysed by acetolactate synthase I/II/III large subunit: KATP_00350, KATP_07690, KATP_37980, KATP_43890; acetolactate synthase I/III small subunit: ilvN, ilvH; acetolactate synthase II small subunit: ilvM.
7) (S)-2-Aceto-2-hydroxybutanoate <=> (R)-3-Hydroxy-3-methyl-2-oxopentanoate (R05069, EC 1.1.1.86). Catalysed by ketol-acid reductoisomerase: ilvC.
8) (R)-3-Hydroxy-3-methyl-2-oxopentanoate => (R)-2,3-Dihydroxy-3-methylpentanoate. (R)-2,3-Dihydroxy-3-methylpentanoate + NADP+ <=> (R)-3-Hydroxy-3-methyl-2-oxopentanoate + NADPH + H+ (R05068, EC 1.1.1.86). Catalysed by ketol-acid reductoisomerase: ilvC.
9) (R)-2,3-Dihydroxy-3-methylpentanoate => (S)-3-Methyl-2-oxopentanoic acid. (R)-2,3-Dihydroxy-3-methylpentanoate <=> (S)-3-Methyl-2-oxopentanoic acid + H2O (R05070, EC 4.2.1.9). Catalysed by dihydroxy-acid dehydratase: ilvD.
10) (S)-3-Methyl-2-oxopentanoic acid <=> L-Isoleucine. L-Isoleucine + 2-Oxoglutarate <=> (S)-3-Methyl-2-oxopentanoic acid + L-Glutamate (R02199, EC 2.6.1.42). Catalysed by branched-chain amino acid aminotransferase: ilvE.

## Citrate cycle, first carbon oxidation, oxaloacetate => 2-oxoglutarate (module M00010, complete in this genome)
1) Oxaloacetate + Acetyl-CoA => Citrate. Citrate + CoA <=> Acetyl-CoA + H2O + Oxaloacetate (R00351, EC 2.3.3.1, 2.3.3.5). Catalysed by citrate synthase: gltA (KATP_31770); 2-methylcitrate synthase: KATP_06040.
2) Citrate => Isocitrate. Citrate <=> cis-Aconitate + H2O (R01325, EC 4.2.1.3). Catalysed by aconitate hydratase: KATP_25320; aconitate hydratase 2 / 2-methylisocitrate dehydratase: acnB (KATP_37550). Then: Isocitrate <=> cis-Aconitate + H2O (R01900, EC 4.2.1.3). Catalysed by aconitate hydratase: KATP_25320; aconitate hydratase 2 / 2-methylisocitrate dehydratase: acnB. Alternatively: Citrate <=> Isocitrate (R01324, EC 4.2.1.3). Catalysed by aconitate hydratase: KATP_25320; aconitate hydratase 2 / 2-methylisocitrate dehydratase: acnB.
3) Isocitrate => 2-Oxoglutarate. Isocitrate + NADP+ <=> Oxalosuccinate + NADPH + H+ (R01899, EC 1.1.1.42). Catalysed by isocitrate dehydrogenase: KATP_27360. Then: Oxalosuccinate <=> 2-Oxoglutarate + CO2 (R00268, EC 1.1.1.42). Catalysed by isocitrate dehydrogenase: KATP_27360. Alternatively: Isocitrate + NADP+ <=> 2-Oxoglutarate + CO2 + NADPH + H+ (R00267, EC 1.1.1.42). Catalysed by isocitrate dehydrogenase: KATP_27360.

## Ornithine biosynthesis, glutamate => ornithine (module M00028, complete in this genome)
1) L-Glutamate => N-Acetyl-L-glutamate. Acetyl-CoA + L-Glutamate <=> CoA + N-Acetyl-L-glutamate (R00259, EC 2.3.1.1). Catalysed by amino-acid N-acetyltransferase: argA (KATP_08770).
2) N-Acetyl-L-glutamate => N-Acetyl-L-glutamate 5-phosphate. ATP + N-Acetyl-L-glutamate <=> ADP + N-Acetyl-L-glutamate 5-phosphate (R02649, EC 2.7.2.8). Catalysed by acetylglutamate kinase: argB (KATP_44030).
3) N-Acetyl-L-glutamate 5-phosphate => N-Acetyl-L-glutamate 5-semialdehyde. N-Acetyl-L-glutamate 5-semialdehyde + Orthophosphate + NADP+ <=> N-Acetyl-L-glutamate 5-phosphate + NADPH + H+ (R03443, EC 1.2.1.38). Catalysed by N-acetyl-gamma-glutamyl-phosphate reductase: argC (KATP_44040).
4) N-Acetyl-L-glutamate 5-semialdehyde => N-Acetylornithine. N-Acetylornithine + 2-Oxoglutarate <=> N-Acetyl-L-glutamate 5-semialdehyde + L-Glutamate (R02283, EC 2.6.1.11). Catalysed by acetylornithine/N-succinyldiaminopimelate aminotransferase: argD_1 (KATP_03600).
5) N-Acetylornithine => L-Ornithine. N-Acetylornithine + H2O <=> Acetate + L-Ornithine (R00669, EC 3.5.1.16). Catalysed by acetylornithine deacetylase: KATP_21970, argE (KATP_44050).

## Leucine biosynthesis, 2-oxoisovalerate => 2-oxoisocaproate (module M00432, complete in this genome)
1) 3-Methyl-2-oxobutanoic acid + Acetyl-CoA => alpha-Isopropylmalate. alpha-Isopropylmalate + CoA <=> Acetyl-CoA + 3-Methyl-2-oxobutanoic acid + H2O (R01213, EC 2.3.3.13). Catalysed by 2-isopropylmalate synthase: leuA_1 (KATP_21090), leuA_2 (KATP_38000).
2) alpha-Isopropylmalate => (2R,3S)-3-Isopropylmalate. alpha-Isopropylmalate <=> 2-Isopropylmaleate + H2O (R03968, EC 4.2.1.33). Catalysed by 3-isopropylmalate/(R)-2-methylmalate dehydratase large subunit: leuC (KATP_38020); 3-isopropylmalate/(R)-2-methylmalate dehydratase small subunit: leuD (KATP_38030). Then: (2R,3S)-3-Isopropylmalate <=> 2-Isopropylmaleate + H2O (R04001, EC 4.2.1.33). Catalysed by 3-isopropylmalate/(R)-2-methylmalate dehydratase large subunit: leuC; 3-isopropylmalate/(R)-2-methylmalate dehydratase small subunit: leuD.
3) (2R,3S)-3-Isopropylmalate => 4-Methyl-2-oxopentanoate. (2R,3S)-3-Isopropylmalate + NAD+ <=> (2S)-2-Isopropyl-3-oxosuccinate + NADH + H+ (R04426, EC 1.1.1.85). Catalysed by 3-isopropylmalate dehydrogenase: leuB (KATP_38010). Then: 4-Methyl-2-oxopentanoate + CO2 <=> (2S)-2-Isopropyl-3-oxosuccinate (R01652). Non-enzymatic.

## Pyruvate oxidation, pyruvate => acetyl-CoA (module M00307, complete in this genome)
1) Pyruvate + Thiamin diphosphate => 2-(alpha-Hydroxyethyl)thiamine diphosphate. Pyruvate + Thiamin diphosphate <=> 2-(alpha-Hydroxyethyl)thiamine diphosphate + CO2 (R00014, EC 1.2.4.1, 2.2.1.6). Catalysed by pyruvate dehydrogenase E1 component: aceE (KATP_37620); acetolactate synthase I/II/III large subunit: KATP_00350, KATP_07690, KATP_37980, KATP_43890; acetolactate synthase I/III small subunit: ilvN, ilvH; acetolactate synthase II small subunit: ilvM.
2) 2-(alpha-Hydroxyethyl)thiamine diphosphate + Enzyme N6-(lipoyl)lysine <=> [Dihydrolipoyllysine-residue acetyltransferase] S-acetyldihydrolipoyllysine + Thiamin diphosphate (R03270, EC 1.2.4.1). Catalysed by pyruvate dehydrogenase E1 component: aceE.
3) [Dihydrolipoyllysine-residue acetyltransferase] S-acetyldihydrolipoyllysine => Acetyl-CoA + Enzyme N6-(dihydrolipoyl)lysine. Acetyl-CoA + Enzyme N6-(dihydrolipoyl)lysine <=> CoA + [Dihydrolipoyllysine-residue acetyltransferase] S-acetyldihydrolipoyllysine (R02569, EC 2.3.1.12). Catalysed by pyruvate dehydrogenase E2 component (dihydrolipoyllysine-residue acetyltransferase): aceF (KATP_37610).
  Alternative to steps 1-3: Pyruvate => Acetyl-CoA. Pyruvate + CoA + NAD+ <=> Acetyl-CoA + CO2 + NADH + H+ (R00209, EC 1.2.1.104). Catalysed by pyruvate dehydrogenase E1 component: aceE; dihydrolipoyl dehydrogenase: lpdA (KATP_37600); pyruvate dehydrogenase E2 component (dihydrolipoyllysine-residue acetyltransferase): aceF. Alternatively: 2 Reduced ferredoxin + Acetyl-CoA + CO2 + 2 H+ <=> 2 Oxidized ferredoxin + Pyruvate + CoA (R01196, EC 1.2.7.1). Catalysed by pyruvate-ferredoxin/flavodoxin oxidoreductase: KATP_24480. Alternatively: Pyruvate + CoA + Oxidized flavodoxin <=> Acetyl-CoA + CO2 + Reduced flavodoxin (R10866, EC 1.2.8.1). Catalysed by pyruvate-ferredoxin/flavodoxin oxidoreductase: KATP_24480.
4) Enzyme N6-(dihydrolipoyl)lysine => Enzyme N6-(lipoyl)lysine. Enzyme N6-(dihydrolipoyl)lysine + NAD+ <=> Enzyme N6-(lipoyl)lysine + NADH + H+ (R07618, EC 1.8.1.4). Catalysed by dihydrolipoyl dehydrogenase: lpdA.

## Ectoine biosynthesis, aspartate => ectoine (module M00033, partly present)
1) L-Aspartate => 4-Phospho-L-aspartate. ATP + L-Aspartate <=> ADP + 4-Phospho-L-aspartate (R00480, EC 2.7.2.4). Catalysed by aspartate kinase: KATP_18370, lysC (KATP_42480).
2) 4-Phospho-L-aspartate => L-Aspartate 4-semialdehyde. L-Aspartate 4-semialdehyde + Orthophosphate + NADP+ <=> 4-Phospho-L-aspartate + NADPH + H+ (R02291, EC 1.2.1.11). Catalysed by aspartate-semialdehyde dehydrogenase: asd (KATP_03040).
3) L-Aspartate 4-semialdehyde => L-2,4-Diaminobutanoate. L-Glutamate + L-Aspartate 4-semialdehyde <=> 2-Oxoglutarate + L-2,4-Diaminobutanoate (R06977, EC 2.6.1.76). Catalysed by diaminobutyrate-2-oxoglutarate transaminase: KATP_18380.
4) L-2,4-Diaminobutanoate => N(gamma)-Acetyldiaminobutyrate. Reaction R06978. No gene is listed for this step.
5) N(gamma)-Acetyldiaminobutyrate => Ectoine. Reaction R06979. No gene is listed for this step.

## Isoleucine biosynthesis, pyruvate => 2-oxobutanoate (module M00535, partly present)
1) Pyruvate => (R)-2-Methylmalate. Reaction R07399. No gene is listed for this step.
2) (R)-2-Methylmalate => 2-Methylmaleate. (R)-2-Methylmalate <=> 2-Methylmaleate + H2O (R03896, EC 4.2.1.35). Catalysed by 3-isopropylmalate/(R)-2-methylmalate dehydratase large subunit: leuC; 3-isopropylmalate/(R)-2-methylmalate dehydratase small subunit: leuD.
3) 2-Methylmaleate => D-erythro-3-Methylmalate. 2-Methylmaleate + H2O <=> D-erythro-3-Methylmalate (R03898, EC 4.2.1.35). Catalysed by 3-isopropylmalate/(R)-2-methylmalate dehydratase large subunit: leuC; 3-isopropylmalate/(R)-2-methylmalate dehydratase small subunit: leuD.
4) D-erythro-3-Methylmalate => 2-Oxobutanoate. 2-Oxobutanoate + CO2 + NADH + H+ <=> D-erythro-3-Methylmalate + NAD+ (R00994, EC 1.1.1.85). Catalysed by 3-isopropylmalate dehydrogenase: leuB.

## Further reactions
  2-Oxoglutarate <=> L-Glutamate. L-Alanine + 2-Oxoglutarate <=> Pyruvate + L-Glutamate (R00258, EC 2.6.1.2). Catalysed by alanine-synthesizing transaminase: KATP_13830.
  Links 2-Oxoglutarate + L-Phenylalanine and L-Glutamate + Phenylpyruvate. L-Phenylalanine + 2-Oxoglutarate <=> Phenylpyruvate + L-Glutamate (R00694, EC 2.6.1.1). Catalysed by aspartate aminotransferase: KATP_29810.
  Links 2-Oxoglutarate + L-Tyrosine and L-Glutamate + 3-(4-Hydroxyphenyl)pyruvate. L-Tyrosine + 2-Oxoglutarate <=> 3-(4-Hydroxyphenyl)pyruvate + L-Glutamate (R00734, EC 2.6.1.1). Catalysed by aspartate aminotransferase: KATP_29810.
  2-Oxoglutarate => Succinyl-CoA. 2-Oxoglutarate + CoA + NAD+ <=> Succinyl-CoA + CO2 + NADH + H+ (R08549, EC 1.2.1.105). Catalysed by 2-oxoglutarate dehydrogenase E1 component: sucA (KATP_31720); dihydrolipoyl dehydrogenase: lpdA; 2-oxoglutarate dehydrogenase E2 component (dihydrolipoamide succinyltransferase): sucB (KATP_31710).
  2-Oxoadipate => Glutaryl-CoA. 2-Oxoadipate + CoA + NAD+ <=> Glutaryl-CoA + CO2 + NADH + H+ (R01933, EC 1.2.1.-). Catalysed by dihydrolipoyl dehydrogenase: lpdA; 2-oxoglutarate dehydrogenase E2 component (dihydrolipoamide succinyltransferase): sucB.
  2-Oxoadipate <=> L-2-Aminoadipate. L-2-Aminoadipate + 2-Oxoglutarate <=> 2-Oxoadipate + L-Glutamate (R01939, EC 2.6.1.39). Catalysed by 2-aminoadipate transaminase: KATP_07060.
  3-Methyl-2-oxobutanoic acid => 2-Methylpropanoyl-CoA. 3-Methyl-2-oxobutanoic acid + CoA + NAD+ <=> 2-Methylpropanoyl-CoA + CO2 + NADH + H+ (R01210, EC 1.2.1.25). Catalysed by dihydrolipoyl dehydrogenase: lpdA.
  2-Oxobutanoate <=> (S)-2-Aminobutanoate. (S)-2-Aminobutanoate + 2-Oxoglutarate <=> 2-Oxobutanoate + L-Glutamate (R10991, EC 2.6.1.42). Catalysed by branched-chain amino acid aminotransferase: ilvE.
  (S)-3-Methyl-2-oxopentanoic acid => (S)-2-Methylbutanoyl-CoA. (S)-3-Methyl-2-oxopentanoic acid + CoA + NAD+ <=> (S)-2-Methylbutanoyl-CoA + CO2 + NADH + H+ (R03171, EC 1.2.1.25). Catalysed by dihydrolipoyl dehydrogenase: lpdA.
  Oxaloacetate <=> L-Aspartate. L-Aspartate + 2-Oxoglutarate <=> Oxaloacetate + L-Glutamate (R00355, EC 2.6.1.1). Catalysed by aspartate aminotransferase: KATP_29810.
  alpha-Isopropylmalate => (2R,3S)-3-Isopropylmalate. (2R,3S)-3-Isopropylmalate <=> alpha-Isopropylmalate (R10170, EC 4.2.1.33). Catalysed by 3-isopropylmalate/(R)-2-methylmalate dehydratase large subunit: leuC; 3-isopropylmalate/(R)-2-methylmalate dehydratase small subunit: leuD.
  (2R,3S)-3-Isopropylmalate => 4-Methyl-2-oxopentanoate. (2R,3S)-3-Isopropylmalate + NAD+ <=> 4-Methyl-2-oxopentanoate + CO2 + NADH + H+ (R10052, EC 1.1.1.85). Catalysed by 3-isopropylmalate dehydrogenase: leuB.
  4-Methyl-2-oxopentanoate <=> L-Leucine. L-Leucine + 2-Oxoglutarate <=> 4-Methyl-2-oxopentanoate + L-Glutamate (R01090, EC 2.6.1.42). Catalysed by branched-chain amino acid aminotransferase: ilvE.
  4-Methyl-2-oxopentanoate => 3-Methylbutanoyl-CoA. 4-Methyl-2-oxopentanoate + CoA + NAD+ <=> 3-Methylbutanoyl-CoA + CO2 + NADH + H+ (R01651, EC 1.2.1.25). Catalysed by dihydrolipoyl dehydrogenase: lpdA.
  L-Alanine <=> Pyruvate. L-Alanine + Glyoxylate <=> Pyruvate + Glycine (R00369, EC 2.6.1.-). Catalysed by 2-aminoadipate transaminase: KATP_07060.
  2-(2'-Methylthio)ethylmalic acid <=> 3-(2'-Methylthio)ethylmalic acid (R08620, EC 4.2.1.170). Catalysed by 3-isopropylmalate/(R)-2-methylmalate dehydratase large subunit: leuC.
  Links 2-Oxo-5-methylthiopentanoic acid and Homomethionine. 2-Oxo-5-methylthiopentanoic acid + L-Amino acid <=> Homomethionine + 2-Oxo acid (R08622, EC 2.6.1.-). Catalysed by branched-chain amino acid aminotransferase: ilvE.
  2-(3'-Methylthio)propylmalic acid <=> 3-(3'-Methylthio)propylmalic acid (R08624, EC 4.2.1.170). Catalysed by 3-isopropylmalate/(R)-2-methylmalate dehydratase large subunit: leuC.
  Links 2-Oxo-6-methylthiohexanoic acid and Dihomomethionine. 2-Oxo-6-methylthiohexanoic acid + L-Amino acid <=> Dihomomethionine + 2-Oxo acid (R08626, EC 2.6.1.-). Catalysed by branched-chain amino acid aminotransferase: ilvE.
  2-(4'-Methylthio)butylmalic acid <=> 3-(4'-Methylthio)butylmalic acid (R08628, EC 4.2.1.170). Catalysed by 3-isopropylmalate/(R)-2-methylmalate dehydratase large subunit: leuC.
  2-(5'-Methylthio)pentylmalic acid <=> 3-(5'-Methylthio)pentylmalic acid (R08634, EC 4.2.1.170). Catalysed by 3-isopropylmalate/(R)-2-methylmalate dehydratase large subunit: leuC.
  2-(6'-Methylthio)hexylmalic acid <=> 3-(6'-Methylthio)hexylmalic acid (R08641, EC 4.2.1.170). Catalysed by 3-isopropylmalate/(R)-2-methylmalate dehydratase large subunit: leuC.
  2-(7'-Methylthio)heptylmalic acid <=> 3-(7'-Methylthio)heptylmalic acid (R08645, EC 4.2.1.170). Catalysed by 3-isopropylmalate/(R)-2-methylmalate dehydratase large subunit: leuC.

## Modules complete in this genome
  Valine/isoleucine biosynthesis, pyruvate => valine / 2-oxobutanoate => isoleucine (M00019)
  Ornithine biosynthesis, glutamate => ornithine (M00028)
  Citrate cycle, first carbon oxidation, oxaloacetate => 2-oxoglutarate (M00010)
  Citrate cycle, second carbon oxidation, 2-oxoglutarate => oxaloacetate (M00011)
  Leucine biosynthesis, 2-oxoisovalerate => 2-oxoisocaproate (M00432)
  Pyruvate oxidation, pyruvate => acetyl-CoA (M00307)

## Related pathways
  Citrate cycle (TCA cycle); Arginine biosynthesis; Alanine, aspartate and glutamate metabolism; Glycine, serine and threonine metabolism; Cysteine and methionine metabolism; Valine, leucine and isoleucine biosynthesis; Lysine biosynthesis; Lysine degradation; Pyruvate metabolism; Propanoate metabolism; Methane metabolism
